Reactions with no subsystem in Leyella stercorea DSM 18206
Subsystem of Prevotella_stercorea_DSM_18206 (opencobra/cobratoolbox), a genome-scale metabolic model of Leyella stercorea DSM 18206. It holds 9 reactions and 20 genes.

1. ATP synthase (four protons for one ATP) (ATPS4)
   ADP [cytosol] + 4 H+ [extracellular space] + phosphate [cytosol] => ATP [cytosol] + H2O [cytosol] + 3 H+ [cytosol]
   Genes: unknown genes and g.23116.CDS.954 and unknown gene and g.23116.CDS.1743 and g.23116.CDS.1339 and g.23116.CDS.950 and unknown gene and g.23116.CDS.1458

2. cytochrome oxidase bd (ubiquinol-8: 2 protons) (CYTBD)
   2 H+ [cytosol] + 0.5 O2 [cytosol] + Ubiquinol-8 [cytosol] => H2O [cytosol] + 2 H+ [extracellular space] + Ubiquinone-8 [cytosol]
   Genes: (g.23116.CDS.726 and g.23116.CDS.788) or unknown genes and g.23116.CDS.1716 and unknown genes

3. hydrogenase (ubiquinone-8: 2 protons) (HYD1)
   Hydrogen [cytosol] + 2 H+ [cytosol] + Ubiquinone-8 [cytosol] => 2 H+ [extracellular space] + Ubiquinol-8 [cytosol]
   Genes: g.23116.CDS.726 and unknown genes

4. NADH dehydrogenase (ubiquinone-8 ) (NADH5)
   H+ + NADH + Ubiquinone-8 => NAD+ + Ubiquinol-8  (cytosol)
   Genes: g.23116.CDS.683 or g.23116.CDS.2015

5. NADH dehydrogenase (ubiquinone-8 & 3.5 protons) (NADH6), EC 1.6.5.3
   4.5 H+ [cytosol] + NADH [cytosol] + Ubiquinone-8 [cytosol] => 3.5 H+ [extracellular space] + NAD+ [cytosol] + Ubiquinol-8 [cytosol]
   Genes: g.23116.CDS.751 and g.23116.CDS.875 and g.23116.CDS.33 and g.23116.CDS.652 and unknown gene and g.23116.CDS.561 and g.23116.CDS.420 and g.23116.CDS.177 and unknown gene and g.23116.CDS.565 and unknown gene and g.23116.CDS.947 and g.23116.CDS.210 and g.23116.CDS.947

6. NADH dehydrogenase (demethylmenaquinone-8 & 0 protons) (NADH9)
   2-Demethylmenaquinone 8 + H+ + NADH => 2-Demethylmenaquinol 8 + NAD+  (cytosol)
   Genes: g.23116.CDS.683 or g.23116.CDS.2015

7. cytochrome oxidase bd (menaquinol-8: 2 protons) (CYTBD2)
   2 H+ [cytosol] + Menaquinol 8 [cytosol] + 0.5 O2 [cytosol] => H2O [cytosol] + 2 H+ [extracellular space] + Menaquinone 8 [cytosol]
   Genes: g.23116.CDS.726 or g.23116.CDS.1716 or g.23116.CDS.788

8. NADH dehydrogenase (menaquinone-8 & 0 protons) (NADH10)
   H+ + Menaquinone 8 + NADH => Menaquinol 8 + NAD+  (cytosol)
   Genes: g.23116.CDS.683 or g.23116.CDS.2015

9. biomass337
   0.0030965 10-Formyltetrahydrofolate + 0.0030965 2-Demethylmenaquinone 8 + 0.0030965 5-Methyltetrahydrofolate + 0.0030965 acyl carrier protein + 0.025011 Peptidoglycan polymer (n subunits) + 0.0030965 Adenosylcobalamin + 0.42793 L-alanine + 0.0030965 S-Adenosyl-L-methionine + 0.2467 L-argininium(1+) + 0.20083 L-asparagine + 0.20083 L-aspartate(1-) + 40.1102 ATP + 0.0030965 calcium(2+) + 0.0030965 Chloride + 0.010648 cardiolipin (tetraoctadecanoyl, n-C18:0) + 0.010648 cardiolipin (14-methyl-hexadecanoyl, anteiso-C17) + 0.010648 cardiolipin (15-methyl-hexadecanoyl, iso-C17) + 0.0030965 CoA + 0.0030965 Co2+ + 0.025011 core oligosaccharide lipid A + 0.084104 CTP + 0.0030965 Cu2+ + 0.076146 L-cysteine + 0.016343 dATP + 0.015699 dCTP + 0.015699 dGTP + DNA replication + 0.016343 dTTP + 0.0030965 FAD + 0.0030965 Fe2+ + 0.0030965 Fe3+ + 0.21909 L-glutamine + 0.21909 L-glutamate(1-) + 0.50987 Glycine + 0.0030965 Reduced glutathione + 0.13541 GTP + 35.5403 H2O + 0.079264 L-histidine + 0.2418 L-isoleucine + 0.0030965 potassium + 0.37539 L-leucine + 0.28544 L-lysinium(1+) + 0.1278 L-methionine + 0.0030965 magnesium + 0.0030965 Mn2+ + 0.0030965 Menaquinone 8 + 0.0030965 NAD+ + 0.0030965 NADP+ + 0.010648 phosphatidylethanolamine (dioctadecanoyl, n-C18:0) + 0.010648 Phosphatidylethanolamine (14-methyl-hexadecanoyl, anteiso-C17) + 0.010648 Phosphatidylethanolamine (15-methyl-hexadecanoyl, iso-C17) + 0.010648 Phosphatidylglycerol (dioctadecanoyl, n-C18:0) + 0.010648 Phosphatidylglycerol (14-methyl-hexadecanoyl, anteiso-C17) + 0.010648 Phosphatidylglycerol (15-methyl-hexadecanoyl, iso-C17) + 0.15452 L-phenylalanine + 0.0030965 Protoheme + 0.18435 L-proline + Protein biosynthesis + 0.0030965 Putrescine + 0.0030965 Pyridoxal 5-phosphate + 0.0030965 Ubiquinone-8 + 0.0030965 Riboflavin + RNA transcription + 0.17946 L-serine + 0.0030965 Siroheme + 0.0030965 sulfate + 0.0030965 Spermidine + 0.0030965 5,6,7,8-Tetrahydrofolate + 0.0030965 Thiamine diphosphate + 0.21107 L-threonine + 0.047202 L-tryptophan + 0.12068 L-tyrosine + 0.025011 Undecaprenyl diphosphate + 0.090832 UTP + 0.35223 L-valine + 0.0030965 Zinc => 0.025011 Peptidoglycan polymer (n-1 subunits) + 40 ADP + 0.0030965 apoprotein + Produced biomass + 0.0030965 Cobinamide + 0.0030965 5,6-Dimethylbenzimidazole + 40 H+ + 39.9969 phosphate + 0.4846 Diphosphate  (cytosol)

Genes: g.23116.CDS.954, g.23116.CDS.1743, g.23116.CDS.1339, g.23116.CDS.950, g.23116.CDS.1458, g.23116.CDS.726, g.23116.CDS.788, g.23116.CDS.1716, g.23116.CDS.683, g.23116.CDS.2015, g.23116.CDS.751, g.23116.CDS.875, g.23116.CDS.33, g.23116.CDS.652, g.23116.CDS.561, g.23116.CDS.420, g.23116.CDS.177, g.23116.CDS.565, g.23116.CDS.947, g.23116.CDS.210